Desulfovibrio_3 (cgj-tang/MAMBO_MCMC_run): Histidine metabolism
Organism: Nitratidesulfovibrio vulgaris RCH1
12 reactions and 11 genes.
The model file names no subsystems; reactions are grouped by the subsystem or pathway that their identifiers have in BiGG, VMH, KEGG or MetaCyc, so a group may be only a fragment of its pathway.

- 2-Oxoglutarate + L-histidinol-phosphate <-> L-Glutamate + imidazole acetol-phosphate in the cytosol_0. 5-Amino-2-oxopentanoate:2-oxoglutarate aminotransferase (EC 2.6.1.9), encoded by (fig|573059.4.peg.1026) and (fig|573059.4.peg.1026).
- L-Glutamate + Formamide -> H2O + N-Formimino-L-glutamate in the cytosol_0. N-Formimino-L-glutamate formiminohydrolase (EC 3.5.3.8), encoded by fig|573059.4.peg.3174.
- L-Glutamate + 5-Formiminotetrahydrofolate <-> Tetrahydrofolate + N-Formimino-L-glutamate in the cytosol_0. 5-Formiminotetrahydrofolate:L-glutamate N-formiminotransferase (EC 2.1.2.5), encoded by fig|573059.4.peg.8.
- ATP + PRPP -> PPi + H+ + Phosphoribosyl-ATP in the cytosol_0. 1 5 phospho D ribosyl ATP diphosphate phospho alpha D ribosyl transferase (EC 2.4.2.17), encoded by fig|573059.4.peg.155.
- H2O + Phosphoribosyl-ATP -> PPi + 2 H+ + Phosphoribosyl-AMP in the cytosol_0. Phosphoribosyl-ATP pyrophosphohydrolase (EC 3.6.1.31), encoded by (fig|573059.4.peg.154) and unknown gene.
- H2O + Phosphoribosyl-AMP <-> phosphoribosylformiminoaicar-phosphate in the cytosol_0. 1-(5-phospho-D-ribosyl)-AMP 1,6-hydrolase (EC 3.5.4.19), encoded by (fig|573059.4.peg.154) and unknown gene.
- H+ + phosphoribosylformiminoaicar-phosphate <-> phosphoribulosylformimino-AICAR-phosphate in the cytosol_0. N 5 Phospho D ribosylformimino 5 amino 1 5 phospho D ribosyl 4 imidazolecarboxamide ketol isomerase (EC 5.3.1.16), encoded by fig|573059.4.peg.1035.
- L-Glutamine + phosphoribulosylformimino-AICAR-phosphate -> L-Glutamate + 2 H+ + D-erythro-imidazol-glycerol-phosphate + AICAR in the cytosol_0. Imidazole-glycerol-3-phosphate synthase (EC 2.4.2.-, 4.1.3.-, 4.3.2.10), encoded by (fig|573059.4.peg.282) and (fig|573059.4.peg.283).
- D-erythro-imidazol-glycerol-phosphate -> H2O + imidazole acetol-phosphate in the cytosol_0. D-erythro-1-(Imidazol-4-yl)glycerol 3-phosphate hydro-lyase (EC 4.2.1.19), encoded by fig|573059.4.peg.1037.
- H2O + L-histidinol-phosphate -> Phosphate + L-Histidinol in the cytosol_0. L-Histidinol-phosphate phosphohydrolase (EC 3.1.3.15), encoded by fig|573059.4.peg.2426.
- NAD + L-Histidinol <-> NADH + H+ + L-Histidinal in the cytosol_0. L-Histidinol:NAD+ oxidoreductase (EC 1.1.1.23), encoded by (fig|573059.4.peg.793) or (fig|573059.4.peg.793).
- H2O + NAD + L-Histidinal -> NADH + 2 H+ + L-Histidine in the cytosol_0. L-Histidinal:NAD+ oxidoreductase (EC 1.1.1.23), encoded by (fig|573059.4.peg.793) or (fig|573059.4.peg.793).

Genes: fig|573059.4.peg.1026, fig|573059.4.peg.155, fig|573059.4.peg.2426, fig|573059.4.peg.793, fig|573059.4.peg.154, fig|573059.4.peg.1035, fig|573059.4.peg.282, fig|573059.4.peg.283, fig|573059.4.peg.3174, fig|573059.4.peg.1037, fig|573059.4.peg.8